Lightreactions in an organism or community that the file does not name (part 5 of 52)
Subsystem of Model Exported from COBRA Toolbox (emilpaulitz/PCM), a genome-scale metabolic model of an organism or community that the file does not name. It holds 1629 reactions and 110 genes.

- Adenosine 5-diphosphate [chloroplast] + Orthophosphate [chloroplast] + 4 H+, proton [thylakoidLumen] + 0.00481268 prot_G01697 [chloroplast] + 0.00463818 prot_G01715 [chloroplast] + 0.0328775 prot_G01716 [chloroplast] + 0.0162728 prot_G01727 [chloroplast] + 0.032 prot_G01736 [chloroplast] + 0.0149979 prot_P56759 [chloroplast] -> H2O, water [chloroplast] + Adenosine 5-triphosphate [chloroplast] + 3 H+, proton [chloroplast]. ATPase (EC 3.6.3.14), encoded by ATSah_0_CG10160 and ATSah_0_CG10280 and ATSah_0_CG10400 and ATSah_0_CG10730 and ATSah_0_CG11400 and AtCg00130.
- H2O, water [chloroplast] + Adenosine 5-triphosphate [chloroplast] + 3 H+, proton [chloroplast] + 0.00481268 prot_G01697 [chloroplast] + 0.00463818 prot_G01715 [chloroplast] + 0.0328775 prot_G01716 [chloroplast] + 0.0162728 prot_G01727 [chloroplast] + 0.032 prot_G01736 [chloroplast] + 0.0149979 prot_P56759 [chloroplast] -> Adenosine 5-diphosphate [chloroplast] + Orthophosphate [chloroplast] + 4 H+, proton [thylakoidLumen]. ATPase (reversible) (EC 3.6.3.14), encoded by ATSah_0_CG10160 and ATSah_0_CG10280 and ATSah_0_CG10400 and ATSah_0_CG10730 and ATSah_0_CG11400 and AtCg00130.
- Adenosine 5-diphosphate [chloroplast] + Orthophosphate [chloroplast] + 4 H+, proton [thylakoidLumen] + 0.0328775 prot_G01660 [chloroplast] + 0.0162728 prot_G01708 [chloroplast] + 0.00463818 prot_G01715 [chloroplast] + 0.00481268 prot_G01720 [chloroplast] + 0.032 prot_G01736 [chloroplast] + 0.0149979 prot_P56759 [chloroplast] -> H2O, water [chloroplast] + Adenosine 5-triphosphate [chloroplast] + 3 H+, proton [chloroplast]. ATPase (EC 3.6.3.14), encoded by ATSah_0_CG10050 and ATSah_0_CG10060 and ATSah_0_CG10720 and ATSah_0_CG10730 and ATSah_0_CG11400 and AtCg00130.
- H2O, water [chloroplast] + Adenosine 5-triphosphate [chloroplast] + 3 H+, proton [chloroplast] + 0.0328775 prot_G01660 [chloroplast] + 0.0162728 prot_G01708 [chloroplast] + 0.00463818 prot_G01715 [chloroplast] + 0.00481268 prot_G01720 [chloroplast] + 0.032 prot_G01736 [chloroplast] + 0.0149979 prot_P56759 [chloroplast] -> Adenosine 5-diphosphate [chloroplast] + Orthophosphate [chloroplast] + 4 H+, proton [thylakoidLumen]. ATPase (reversible) (EC 3.6.3.14), encoded by ATSah_0_CG10050 and ATSah_0_CG10060 and ATSah_0_CG10720 and ATSah_0_CG10730 and ATSah_0_CG11400 and AtCg00130.
- Adenosine 5-diphosphate [chloroplast] + Orthophosphate [chloroplast] + 4 H+, proton [thylakoidLumen] + 0.0328775 prot_G01576 [chloroplast] + 0.00481268 prot_G01586 [chloroplast] + 0.0162728 prot_G01708 [chloroplast] + 0.0320114 prot_G01710 [chloroplast] + 0.00463818 prot_G01715 [chloroplast] + 0.0149979 prot_P56759 [chloroplast] -> H2O, water [chloroplast] + Adenosine 5-triphosphate [chloroplast] + 3 H+, proton [chloroplast]. ATPase (EC 3.6.3.14), encoded by ATSah_0_CG10060 and ATSah_0_CG10290 and ATSah_0_CG10390 and ATSah_0_CG10800 and ATSah_0_CG11400 and AtCg00130.
- H2O, water [chloroplast] + Adenosine 5-triphosphate [chloroplast] + 3 H+, proton [chloroplast] + 0.0328775 prot_G01576 [chloroplast] + 0.00481268 prot_G01586 [chloroplast] + 0.0162728 prot_G01708 [chloroplast] + 0.0320114 prot_G01710 [chloroplast] + 0.00463818 prot_G01715 [chloroplast] + 0.0149979 prot_P56759 [chloroplast] -> Adenosine 5-diphosphate [chloroplast] + Orthophosphate [chloroplast] + 4 H+, proton [thylakoidLumen]. ATPase (reversible) (EC 3.6.3.14), encoded by ATSah_0_CG10060 and ATSah_0_CG10290 and ATSah_0_CG10390 and ATSah_0_CG10800 and ATSah_0_CG11400 and AtCg00130.
- Adenosine 5-diphosphate [chloroplast] + Orthophosphate [chloroplast] + 4 H+, proton [thylakoidLumen] + 0.0328775 prot_G01576 [chloroplast] + 0.032 prot_G01667 [chloroplast] + 0.00481268 prot_G01697 [chloroplast] + 0.0162728 prot_G01708 [chloroplast] + 0.00463818 prot_G01715 [chloroplast] + 0.0149979 prot_P56759 [chloroplast] -> H2O, water [chloroplast] + Adenosine 5-triphosphate [chloroplast] + 3 H+, proton [chloroplast]. ATPase (EC 3.6.3.14), encoded by ATSah_0_CG10060 and ATSah_0_CG10280 and ATSah_0_CG10390 and ATSah_0_CG10810 and ATSah_0_CG11400 and AtCg00130.
- H2O, water [chloroplast] + Adenosine 5-triphosphate [chloroplast] + 3 H+, proton [chloroplast] + 0.0328775 prot_G01576 [chloroplast] + 0.032 prot_G01667 [chloroplast] + 0.00481268 prot_G01697 [chloroplast] + 0.0162728 prot_G01708 [chloroplast] + 0.00463818 prot_G01715 [chloroplast] + 0.0149979 prot_P56759 [chloroplast] -> Adenosine 5-diphosphate [chloroplast] + Orthophosphate [chloroplast] + 4 H+, proton [thylakoidLumen]. ATPase (reversible) (EC 3.6.3.14), encoded by ATSah_0_CG10060 and ATSah_0_CG10280 and ATSah_0_CG10390 and ATSah_0_CG10810 and ATSah_0_CG11400 and AtCg00130.
- Adenosine 5-diphosphate [chloroplast] + Orthophosphate [chloroplast] + 4 H+, proton [thylakoidLumen] + 0.0328775 prot_G01576 [chloroplast] + 0.0162728 prot_G01585 [chloroplast] + 0.032 prot_G01667 [chloroplast] + 0.00463818 prot_G01715 [chloroplast] + 0.00481268 prot_G01720 [chloroplast] + 0.0149979 prot_P56759 [chloroplast] -> H2O, water [chloroplast] + Adenosine 5-triphosphate [chloroplast] + 3 H+, proton [chloroplast]. ATPase (EC 3.6.3.14), encoded by ATSah_0_CG10390 and ATSah_0_CG10720 and ATSah_0_CG10810 and ATSah_0_CG11390 and ATSah_0_CG11400 and AtCg00130.
- H2O, water [chloroplast] + Adenosine 5-triphosphate [chloroplast] + 3 H+, proton [chloroplast] + 0.0328775 prot_G01576 [chloroplast] + 0.0162728 prot_G01585 [chloroplast] + 0.032 prot_G01667 [chloroplast] + 0.00463818 prot_G01715 [chloroplast] + 0.00481268 prot_G01720 [chloroplast] + 0.0149979 prot_P56759 [chloroplast] -> Adenosine 5-diphosphate [chloroplast] + Orthophosphate [chloroplast] + 4 H+, proton [thylakoidLumen]. ATPase (reversible) (EC 3.6.3.14), encoded by ATSah_0_CG10390 and ATSah_0_CG10720 and ATSah_0_CG10810 and ATSah_0_CG11390 and ATSah_0_CG11400 and AtCg00130.
- Adenosine 5-diphosphate [chloroplast] + Orthophosphate [chloroplast] + 4 H+, proton [thylakoidLumen] + 0.00481268 prot_G01586 [chloroplast] + 0.0328775 prot_G01660 [chloroplast] + 0.0320114 prot_G01710 [chloroplast] + 0.00463818 prot_G01715 [chloroplast] + 0.0162728 prot_G01727 [chloroplast] + 0.0149979 prot_P56759 [chloroplast] -> H2O, water [chloroplast] + Adenosine 5-triphosphate [chloroplast] + 3 H+, proton [chloroplast]. ATPase (EC 3.6.3.14), encoded by ATSah_0_CG10050 and ATSah_0_CG10290 and ATSah_0_CG10400 and ATSah_0_CG10800 and ATSah_0_CG11400 and AtCg00130.
- H2O, water [chloroplast] + Adenosine 5-triphosphate [chloroplast] + 3 H+, proton [chloroplast] + 0.00481268 prot_G01586 [chloroplast] + 0.0328775 prot_G01660 [chloroplast] + 0.0320114 prot_G01710 [chloroplast] + 0.00463818 prot_G01715 [chloroplast] + 0.0162728 prot_G01727 [chloroplast] + 0.0149979 prot_P56759 [chloroplast] -> Adenosine 5-diphosphate [chloroplast] + Orthophosphate [chloroplast] + 4 H+, proton [thylakoidLumen]. ATPase (reversible) (EC 3.6.3.14), encoded by ATSah_0_CG10050 and ATSah_0_CG10290 and ATSah_0_CG10400 and ATSah_0_CG10800 and ATSah_0_CG11400 and AtCg00130.
- Adenosine 5-diphosphate [chloroplast] + Orthophosphate [chloroplast] + 4 H+, proton [thylakoidLumen] + 0.0328775 prot_G01660 [chloroplast] + 0.032 prot_G01667 [chloroplast] + 0.00481268 prot_G01697 [chloroplast] + 0.00463818 prot_G01715 [chloroplast] + 0.0162728 prot_G01727 [chloroplast] + 0.0149979 prot_P56759 [chloroplast] -> H2O, water [chloroplast] + Adenosine 5-triphosphate [chloroplast] + 3 H+, proton [chloroplast]. ATPase (EC 3.6.3.14), encoded by ATSah_0_CG10050 and ATSah_0_CG10280 and ATSah_0_CG10400 and ATSah_0_CG10810 and ATSah_0_CG11400 and AtCg00130.
- H2O, water [chloroplast] + Adenosine 5-triphosphate [chloroplast] + 3 H+, proton [chloroplast] + 0.0328775 prot_G01660 [chloroplast] + 0.032 prot_G01667 [chloroplast] + 0.00481268 prot_G01697 [chloroplast] + 0.00463818 prot_G01715 [chloroplast] + 0.0162728 prot_G01727 [chloroplast] + 0.0149979 prot_P56759 [chloroplast] -> Adenosine 5-diphosphate [chloroplast] + Orthophosphate [chloroplast] + 4 H+, proton [thylakoidLumen]. ATPase (reversible) (EC 3.6.3.14), encoded by ATSah_0_CG10050 and ATSah_0_CG10280 and ATSah_0_CG10400 and ATSah_0_CG10810 and ATSah_0_CG11400 and AtCg00130.
- Adenosine 5-diphosphate [chloroplast] + Orthophosphate [chloroplast] + 4 H+, proton [thylakoidLumen] + 0.0162728 prot_G01638 [chloroplast] + 0.0328775 prot_G01682 [chloroplast] + 0.0320114 prot_G01710 [chloroplast] + 0.00463818 prot_G01715 [chloroplast] + 0.00481268 prot_G01720 [chloroplast] + 0.0149979 prot_P56759 [chloroplast] -> H2O, water [chloroplast] + Adenosine 5-triphosphate [chloroplast] + 3 H+, proton [chloroplast]. ATPase (EC 3.6.3.14), encoded by ATSah_0_CG10170 and ATSah_0_CG10290 and ATSah_0_CG10350 and ATSah_0_CG10720 and ATSah_0_CG11400 and AtCg00130.
- H2O, water [chloroplast] + Adenosine 5-triphosphate [chloroplast] + 3 H+, proton [chloroplast] + 0.0162728 prot_G01638 [chloroplast] + 0.0328775 prot_G01682 [chloroplast] + 0.0320114 prot_G01710 [chloroplast] + 0.00463818 prot_G01715 [chloroplast] + 0.00481268 prot_G01720 [chloroplast] + 0.0149979 prot_P56759 [chloroplast] -> Adenosine 5-diphosphate [chloroplast] + Orthophosphate [chloroplast] + 4 H+, proton [thylakoidLumen]. ATPase (reversible) (EC 3.6.3.14), encoded by ATSah_0_CG10170 and ATSah_0_CG10290 and ATSah_0_CG10350 and ATSah_0_CG10720 and ATSah_0_CG11400 and AtCg00130.
- Adenosine 5-diphosphate [chloroplast] + Orthophosphate [chloroplast] + 4 H+, proton [thylakoidLumen] + 0.0162728 prot_G01638 [chloroplast] + 0.0328775 prot_G01682 [chloroplast] + 0.00481268 prot_G01697 [chloroplast] + 0.00463818 prot_G01715 [chloroplast] + 0.032 prot_G01736 [chloroplast] + 0.0149979 prot_P56759 [chloroplast] -> H2O, water [chloroplast] + Adenosine 5-triphosphate [chloroplast] + 3 H+, proton [chloroplast]. ATPase (EC 3.6.3.14), encoded by ATSah_0_CG10170 and ATSah_0_CG10280 and ATSah_0_CG10350 and ATSah_0_CG10730 and ATSah_0_CG11400 and AtCg00130.
- H2O, water [chloroplast] + Adenosine 5-triphosphate [chloroplast] + 3 H+, proton [chloroplast] + 0.0162728 prot_G01638 [chloroplast] + 0.0328775 prot_G01682 [chloroplast] + 0.00481268 prot_G01697 [chloroplast] + 0.00463818 prot_G01715 [chloroplast] + 0.032 prot_G01736 [chloroplast] + 0.0149979 prot_P56759 [chloroplast] -> Adenosine 5-diphosphate [chloroplast] + Orthophosphate [chloroplast] + 4 H+, proton [thylakoidLumen]. ATPase (reversible) (EC 3.6.3.14), encoded by ATSah_0_CG10170 and ATSah_0_CG10280 and ATSah_0_CG10350 and ATSah_0_CG10730 and ATSah_0_CG11400 and AtCg00130.
- Adenosine 5-diphosphate [chloroplast] + Orthophosphate [chloroplast] + 4 H+, proton [thylakoidLumen] + 0.00481268 prot_G01586 [chloroplast] + 0.0328775 prot_G01682 [chloroplast] + 0.0162728 prot_G01708 [chloroplast] + 0.0320114 prot_G01710 [chloroplast] + 0.00463818 prot_G01715 [chloroplast] + 0.0149979 prot_P56759 [chloroplast] -> H2O, water [chloroplast] + Adenosine 5-triphosphate [chloroplast] + 3 H+, proton [chloroplast]. ATPase (EC 3.6.3.14), encoded by ATSah_0_CG10060 and ATSah_0_CG10290 and ATSah_0_CG10350 and ATSah_0_CG10800 and ATSah_0_CG11400 and AtCg00130.
- H2O, water [chloroplast] + Adenosine 5-triphosphate [chloroplast] + 3 H+, proton [chloroplast] + 0.00481268 prot_G01586 [chloroplast] + 0.0328775 prot_G01682 [chloroplast] + 0.0162728 prot_G01708 [chloroplast] + 0.0320114 prot_G01710 [chloroplast] + 0.00463818 prot_G01715 [chloroplast] + 0.0149979 prot_P56759 [chloroplast] -> Adenosine 5-diphosphate [chloroplast] + Orthophosphate [chloroplast] + 4 H+, proton [thylakoidLumen]. ATPase (reversible) (EC 3.6.3.14), encoded by ATSah_0_CG10060 and ATSah_0_CG10290 and ATSah_0_CG10350 and ATSah_0_CG10800 and ATSah_0_CG11400 and AtCg00130.
- Adenosine 5-diphosphate [chloroplast] + Orthophosphate [chloroplast] + 4 H+, proton [thylakoidLumen] + 0.032 prot_G01667 [chloroplast] + 0.0328775 prot_G01682 [chloroplast] + 0.00481268 prot_G01697 [chloroplast] + 0.0162728 prot_G01708 [chloroplast] + 0.00463818 prot_G01715 [chloroplast] + 0.0149979 prot_P56759 [chloroplast] -> H2O, water [chloroplast] + Adenosine 5-triphosphate [chloroplast] + 3 H+, proton [chloroplast]. ATPase (EC 3.6.3.14), encoded by ATSah_0_CG10060 and ATSah_0_CG10280 and ATSah_0_CG10350 and ATSah_0_CG10810 and ATSah_0_CG11400 and AtCg00130.
- H2O, water [chloroplast] + Adenosine 5-triphosphate [chloroplast] + 3 H+, proton [chloroplast] + 0.032 prot_G01667 [chloroplast] + 0.0328775 prot_G01682 [chloroplast] + 0.00481268 prot_G01697 [chloroplast] + 0.0162728 prot_G01708 [chloroplast] + 0.00463818 prot_G01715 [chloroplast] + 0.0149979 prot_P56759 [chloroplast] -> Adenosine 5-diphosphate [chloroplast] + Orthophosphate [chloroplast] + 4 H+, proton [thylakoidLumen]. ATPase (reversible) (EC 3.6.3.14), encoded by ATSah_0_CG10060 and ATSah_0_CG10280 and ATSah_0_CG10350 and ATSah_0_CG10810 and ATSah_0_CG11400 and AtCg00130.
- Adenosine 5-diphosphate [chloroplast] + Orthophosphate [chloroplast] + 4 H+, proton [thylakoidLumen] + 0.0328775 prot_G01660 [chloroplast] + 0.0320114 prot_G01710 [chloroplast] + 0.00463818 prot_G01715 [chloroplast] + 0.00481268 prot_G01720 [chloroplast] + 0.0162728 prot_G01735 [chloroplast] + 0.0149979 prot_P56759 [chloroplast] -> H2O, water [chloroplast] + Adenosine 5-triphosphate [chloroplast] + 3 H+, proton [chloroplast]. ATPase (EC 3.6.3.14), encoded by ATSah_0_CG10050 and ATSah_0_CG10290 and ATSah_0_CG10440 and ATSah_0_CG10720 and ATSah_0_CG11400 and AtCg00130.
- H2O, water [chloroplast] + Adenosine 5-triphosphate [chloroplast] + 3 H+, proton [chloroplast] + 0.0328775 prot_G01660 [chloroplast] + 0.0320114 prot_G01710 [chloroplast] + 0.00463818 prot_G01715 [chloroplast] + 0.00481268 prot_G01720 [chloroplast] + 0.0162728 prot_G01735 [chloroplast] + 0.0149979 prot_P56759 [chloroplast] -> Adenosine 5-diphosphate [chloroplast] + Orthophosphate [chloroplast] + 4 H+, proton [thylakoidLumen]. ATPase (reversible) (EC 3.6.3.14), encoded by ATSah_0_CG10050 and ATSah_0_CG10290 and ATSah_0_CG10440 and ATSah_0_CG10720 and ATSah_0_CG11400 and AtCg00130.
- Adenosine 5-diphosphate [chloroplast] + Orthophosphate [chloroplast] + 4 H+, proton [thylakoidLumen] + 0.0328775 prot_G01660 [chloroplast] + 0.00481268 prot_G01697 [chloroplast] + 0.00463818 prot_G01715 [chloroplast] + 0.0162728 prot_G01735 [chloroplast] + 0.032 prot_G01736 [chloroplast] + 0.0149979 prot_P56759 [chloroplast] -> H2O, water [chloroplast] + Adenosine 5-triphosphate [chloroplast] + 3 H+, proton [chloroplast]. ATPase (EC 3.6.3.14), encoded by ATSah_0_CG10050 and ATSah_0_CG10280 and ATSah_0_CG10440 and ATSah_0_CG10730 and ATSah_0_CG11400 and AtCg00130.
- H2O, water [chloroplast] + Adenosine 5-triphosphate [chloroplast] + 3 H+, proton [chloroplast] + 0.0328775 prot_G01660 [chloroplast] + 0.00481268 prot_G01697 [chloroplast] + 0.00463818 prot_G01715 [chloroplast] + 0.0162728 prot_G01735 [chloroplast] + 0.032 prot_G01736 [chloroplast] + 0.0149979 prot_P56759 [chloroplast] -> Adenosine 5-diphosphate [chloroplast] + Orthophosphate [chloroplast] + 4 H+, proton [thylakoidLumen]. ATPase (reversible) (EC 3.6.3.14), encoded by ATSah_0_CG10050 and ATSah_0_CG10280 and ATSah_0_CG10440 and ATSah_0_CG10730 and ATSah_0_CG11400 and AtCg00130.
- Adenosine 5-diphosphate [chloroplast] + Orthophosphate [chloroplast] + 4 H+, proton [thylakoidLumen] + 0.0328775 prot_G01576 [chloroplast] + 0.0162728 prot_G01655 [chloroplast] + 0.00481268 prot_G01697 [chloroplast] + 0.0320114 prot_G01710 [chloroplast] + 0.00463818 prot_G01715 [chloroplast] + 0.0149979 prot_P56759 [chloroplast] -> H2O, water [chloroplast] + Adenosine 5-triphosphate [chloroplast] + 3 H+, proton [chloroplast]. ATPase (EC 3.6.3.14), encoded by ATSah_0_CG10280 and ATSah_0_CG10290 and ATSah_0_CG10390 and ATSah_0_CG10520 and ATSah_0_CG11400 and AtCg00130.
- H2O, water [chloroplast] + Adenosine 5-triphosphate [chloroplast] + 3 H+, proton [chloroplast] + 0.0328775 prot_G01576 [chloroplast] + 0.0162728 prot_G01655 [chloroplast] + 0.00481268 prot_G01697 [chloroplast] + 0.0320114 prot_G01710 [chloroplast] + 0.00463818 prot_G01715 [chloroplast] + 0.0149979 prot_P56759 [chloroplast] -> Adenosine 5-diphosphate [chloroplast] + Orthophosphate [chloroplast] + 4 H+, proton [thylakoidLumen]. ATPase (reversible) (EC 3.6.3.14), encoded by ATSah_0_CG10280 and ATSah_0_CG10290 and ATSah_0_CG10390 and ATSah_0_CG10520 and ATSah_0_CG11400 and AtCg00130.
- Adenosine 5-diphosphate [chloroplast] + Orthophosphate [chloroplast] + 4 H+, proton [thylakoidLumen] + 0.0328775 prot_G01576 [chloroplast] + 0.0162728 prot_G01708 [chloroplast] + 0.0320114 prot_G01710 [chloroplast] + 0.00463818 prot_G01715 [chloroplast] + 0.00481268 prot_G01720 [chloroplast] + 0.0149979 prot_P56759 [chloroplast] -> H2O, water [chloroplast] + Adenosine 5-triphosphate [chloroplast] + 3 H+, proton [chloroplast]. ATPase (EC 3.6.3.14), encoded by ATSah_0_CG10060 and ATSah_0_CG10290 and ATSah_0_CG10390 and ATSah_0_CG10720 and ATSah_0_CG11400 and AtCg00130.
- H2O, water [chloroplast] + Adenosine 5-triphosphate [chloroplast] + 3 H+, proton [chloroplast] + 0.0328775 prot_G01576 [chloroplast] + 0.0162728 prot_G01708 [chloroplast] + 0.0320114 prot_G01710 [chloroplast] + 0.00463818 prot_G01715 [chloroplast] + 0.00481268 prot_G01720 [chloroplast] + 0.0149979 prot_P56759 [chloroplast] -> Adenosine 5-diphosphate [chloroplast] + Orthophosphate [chloroplast] + 4 H+, proton [thylakoidLumen]. ATPase (reversible) (EC 3.6.3.14), encoded by ATSah_0_CG10060 and ATSah_0_CG10290 and ATSah_0_CG10390 and ATSah_0_CG10720 and ATSah_0_CG11400 and AtCg00130.
- Adenosine 5-diphosphate [chloroplast] + Orthophosphate [chloroplast] + 4 H+, proton [thylakoidLumen] + 0.0328775 prot_G01636 [chloroplast] + 0.00463818 prot_G01715 [chloroplast] + 0.00481268 prot_G01720 [chloroplast] + 0.0162728 prot_G01735 [chloroplast] + 0.032 prot_G01736 [chloroplast] + 0.0149979 prot_P56759 [chloroplast] -> H2O, water [chloroplast] + Adenosine 5-triphosphate [chloroplast] + 3 H+, proton [chloroplast]. ATPase (EC 3.6.3.14), encoded by ATSah_0_CG10440 and ATSah_0_CG10720 and ATSah_0_CG10730 and ATSah_0_CG11400 and ATSah_0_CG11410 and AtCg00130.
- H2O, water [chloroplast] + Adenosine 5-triphosphate [chloroplast] + 3 H+, proton [chloroplast] + 0.0328775 prot_G01636 [chloroplast] + 0.00463818 prot_G01715 [chloroplast] + 0.00481268 prot_G01720 [chloroplast] + 0.0162728 prot_G01735 [chloroplast] + 0.032 prot_G01736 [chloroplast] + 0.0149979 prot_P56759 [chloroplast] -> Adenosine 5-diphosphate [chloroplast] + Orthophosphate [chloroplast] + 4 H+, proton [thylakoidLumen]. ATPase (reversible) (EC 3.6.3.14), encoded by ATSah_0_CG10440 and ATSah_0_CG10720 and ATSah_0_CG10730 and ATSah_0_CG11400 and ATSah_0_CG11410 and AtCg00130.
- Adenosine 5-diphosphate [chloroplast] + Orthophosphate [chloroplast] + 4 H+, proton [thylakoidLumen] + 0.0328775 prot_G01576 [chloroplast] + 0.00481268 prot_G01697 [chloroplast] + 0.0162728 prot_G01708 [chloroplast] + 0.00463818 prot_G01715 [chloroplast] + 0.032 prot_G01736 [chloroplast] + 0.0149979 prot_P56759 [chloroplast] -> H2O, water [chloroplast] + Adenosine 5-triphosphate [chloroplast] + 3 H+, proton [chloroplast]. ATPase (EC 3.6.3.14), encoded by ATSah_0_CG10060 and ATSah_0_CG10280 and ATSah_0_CG10390 and ATSah_0_CG10730 and ATSah_0_CG11400 and AtCg00130.
- H2O, water [chloroplast] + Adenosine 5-triphosphate [chloroplast] + 3 H+, proton [chloroplast] + 0.0328775 prot_G01576 [chloroplast] + 0.00481268 prot_G01697 [chloroplast] + 0.0162728 prot_G01708 [chloroplast] + 0.00463818 prot_G01715 [chloroplast] + 0.032 prot_G01736 [chloroplast] + 0.0149979 prot_P56759 [chloroplast] -> Adenosine 5-diphosphate [chloroplast] + Orthophosphate [chloroplast] + 4 H+, proton [thylakoidLumen]. ATPase (reversible) (EC 3.6.3.14), encoded by ATSah_0_CG10060 and ATSah_0_CG10280 and ATSah_0_CG10390 and ATSah_0_CG10730 and ATSah_0_CG11400 and AtCg00130.
- Adenosine 5-diphosphate [chloroplast] + Orthophosphate [chloroplast] + 4 H+, proton [thylakoidLumen] + 0.0328775 prot_G01660 [chloroplast] + 0.0320114 prot_G01710 [chloroplast] + 0.00463818 prot_G01715 [chloroplast] + 0.00481268 prot_G01720 [chloroplast] + 0.0162728 prot_G01727 [chloroplast] + 0.0149979 prot_P56759 [chloroplast] -> H2O, water [chloroplast] + Adenosine 5-triphosphate [chloroplast] + 3 H+, proton [chloroplast]. ATPase (EC 3.6.3.14), encoded by ATSah_0_CG10050 and ATSah_0_CG10290 and ATSah_0_CG10400 and ATSah_0_CG10720 and ATSah_0_CG11400 and AtCg00130.
- H2O, water [chloroplast] + Adenosine 5-triphosphate [chloroplast] + 3 H+, proton [chloroplast] + 0.0328775 prot_G01660 [chloroplast] + 0.0320114 prot_G01710 [chloroplast] + 0.00463818 prot_G01715 [chloroplast] + 0.00481268 prot_G01720 [chloroplast] + 0.0162728 prot_G01727 [chloroplast] + 0.0149979 prot_P56759 [chloroplast] -> Adenosine 5-diphosphate [chloroplast] + Orthophosphate [chloroplast] + 4 H+, proton [thylakoidLumen]. ATPase (reversible) (EC 3.6.3.14), encoded by ATSah_0_CG10050 and ATSah_0_CG10290 and ATSah_0_CG10400 and ATSah_0_CG10720 and ATSah_0_CG11400 and AtCg00130.
- Adenosine 5-diphosphate [chloroplast] + Orthophosphate [chloroplast] + 4 H+, proton [thylakoidLumen] + 0.0328775 prot_G01660 [chloroplast] + 0.00481268 prot_G01697 [chloroplast] + 0.00463818 prot_G01715 [chloroplast] + 0.0162728 prot_G01727 [chloroplast] + 0.032 prot_G01736 [chloroplast] + 0.0149979 prot_P56759 [chloroplast] -> H2O, water [chloroplast] + Adenosine 5-triphosphate [chloroplast] + 3 H+, proton [chloroplast]. ATPase (EC 3.6.3.14), encoded by ATSah_0_CG10050 and ATSah_0_CG10280 and ATSah_0_CG10400 and ATSah_0_CG10730 and ATSah_0_CG11400 and AtCg00130.
- H2O, water [chloroplast] + Adenosine 5-triphosphate [chloroplast] + 3 H+, proton [chloroplast] + 0.0328775 prot_G01660 [chloroplast] + 0.00481268 prot_G01697 [chloroplast] + 0.00463818 prot_G01715 [chloroplast] + 0.0162728 prot_G01727 [chloroplast] + 0.032 prot_G01736 [chloroplast] + 0.0149979 prot_P56759 [chloroplast] -> Adenosine 5-diphosphate [chloroplast] + Orthophosphate [chloroplast] + 4 H+, proton [thylakoidLumen]. ATPase (reversible) (EC 3.6.3.14), encoded by ATSah_0_CG10050 and ATSah_0_CG10280 and ATSah_0_CG10400 and ATSah_0_CG10730 and ATSah_0_CG11400 and AtCg00130.
- Adenosine 5-diphosphate [chloroplast] + Orthophosphate [chloroplast] + 4 H+, proton [thylakoidLumen] + 0.0162728 prot_G01655 [chloroplast] + 0.0328775 prot_G01682 [chloroplast] + 0.00481268 prot_G01697 [chloroplast] + 0.0320114 prot_G01710 [chloroplast] + 0.00463818 prot_G01715 [chloroplast] + 0.0149979 prot_P56759 [chloroplast] -> H2O, water [chloroplast] + Adenosine 5-triphosphate [chloroplast] + 3 H+, proton [chloroplast]. ATPase (EC 3.6.3.14), encoded by ATSah_0_CG10280 and ATSah_0_CG10290 and ATSah_0_CG10350 and ATSah_0_CG10520 and ATSah_0_CG11400 and AtCg00130.
- H2O, water [chloroplast] + Adenosine 5-triphosphate [chloroplast] + 3 H+, proton [chloroplast] + 0.0162728 prot_G01655 [chloroplast] + 0.0328775 prot_G01682 [chloroplast] + 0.00481268 prot_G01697 [chloroplast] + 0.0320114 prot_G01710 [chloroplast] + 0.00463818 prot_G01715 [chloroplast] + 0.0149979 prot_P56759 [chloroplast] -> Adenosine 5-diphosphate [chloroplast] + Orthophosphate [chloroplast] + 4 H+, proton [thylakoidLumen]. ATPase (reversible) (EC 3.6.3.14), encoded by ATSah_0_CG10280 and ATSah_0_CG10290 and ATSah_0_CG10350 and ATSah_0_CG10520 and ATSah_0_CG11400 and AtCg00130.
- Adenosine 5-diphosphate [chloroplast] + Orthophosphate [chloroplast] + 4 H+, proton [thylakoidLumen] + 0.00481268 prot_G01586 [chloroplast] + 0.0162728 prot_G01638 [chloroplast] + 0.0320114 prot_G01710 [chloroplast] + 0.00463818 prot_G01715 [chloroplast] + 0.0328775 prot_G01716 [chloroplast] + 0.0149979 prot_P56759 [chloroplast] -> H2O, water [chloroplast] + Adenosine 5-triphosphate [chloroplast] + 3 H+, proton [chloroplast]. ATPase (EC 3.6.3.14), encoded by ATSah_0_CG10160 and ATSah_0_CG10170 and ATSah_0_CG10290 and ATSah_0_CG10800 and ATSah_0_CG11400 and AtCg00130.
- H2O, water [chloroplast] + Adenosine 5-triphosphate [chloroplast] + 3 H+, proton [chloroplast] + 0.00481268 prot_G01586 [chloroplast] + 0.0162728 prot_G01638 [chloroplast] + 0.0320114 prot_G01710 [chloroplast] + 0.00463818 prot_G01715 [chloroplast] + 0.0328775 prot_G01716 [chloroplast] + 0.0149979 prot_P56759 [chloroplast] -> Adenosine 5-diphosphate [chloroplast] + Orthophosphate [chloroplast] + 4 H+, proton [thylakoidLumen]. ATPase (reversible) (EC 3.6.3.14), encoded by ATSah_0_CG10160 and ATSah_0_CG10170 and ATSah_0_CG10290 and ATSah_0_CG10800 and ATSah_0_CG11400 and AtCg00130.
- Adenosine 5-diphosphate [chloroplast] + Orthophosphate [chloroplast] + 4 H+, proton [thylakoidLumen] + 0.0162728 prot_G01638 [chloroplast] + 0.032 prot_G01667 [chloroplast] + 0.00481268 prot_G01697 [chloroplast] + 0.00463818 prot_G01715 [chloroplast] + 0.0328775 prot_G01716 [chloroplast] + 0.0149979 prot_P56759 [chloroplast] -> H2O, water [chloroplast] + Adenosine 5-triphosphate [chloroplast] + 3 H+, proton [chloroplast]. ATPase (EC 3.6.3.14), encoded by ATSah_0_CG10160 and ATSah_0_CG10170 and ATSah_0_CG10280 and ATSah_0_CG10810 and ATSah_0_CG11400 and AtCg00130.
- H2O, water [chloroplast] + Adenosine 5-triphosphate [chloroplast] + 3 H+, proton [chloroplast] + 0.0162728 prot_G01638 [chloroplast] + 0.032 prot_G01667 [chloroplast] + 0.00481268 prot_G01697 [chloroplast] + 0.00463818 prot_G01715 [chloroplast] + 0.0328775 prot_G01716 [chloroplast] + 0.0149979 prot_P56759 [chloroplast] -> Adenosine 5-diphosphate [chloroplast] + Orthophosphate [chloroplast] + 4 H+, proton [thylakoidLumen]. ATPase (reversible) (EC 3.6.3.14), encoded by ATSah_0_CG10160 and ATSah_0_CG10170 and ATSah_0_CG10280 and ATSah_0_CG10810 and ATSah_0_CG11400 and AtCg00130.
- Adenosine 5-diphosphate [chloroplast] + Orthophosphate [chloroplast] + 4 H+, proton [thylakoidLumen] + 0.0328775 prot_G01682 [chloroplast] + 0.0162728 prot_G01708 [chloroplast] + 0.0320114 prot_G01710 [chloroplast] + 0.00463818 prot_G01715 [chloroplast] + 0.00481268 prot_G01720 [chloroplast] + 0.0149979 prot_P56759 [chloroplast] -> H2O, water [chloroplast] + Adenosine 5-triphosphate [chloroplast] + 3 H+, proton [chloroplast]. ATPase (EC 3.6.3.14), encoded by ATSah_0_CG10060 and ATSah_0_CG10290 and ATSah_0_CG10350 and ATSah_0_CG10720 and ATSah_0_CG11400 and AtCg00130.
- H2O, water [chloroplast] + Adenosine 5-triphosphate [chloroplast] + 3 H+, proton [chloroplast] + 0.0328775 prot_G01682 [chloroplast] + 0.0162728 prot_G01708 [chloroplast] + 0.0320114 prot_G01710 [chloroplast] + 0.00463818 prot_G01715 [chloroplast] + 0.00481268 prot_G01720 [chloroplast] + 0.0149979 prot_P56759 [chloroplast] -> Adenosine 5-diphosphate [chloroplast] + Orthophosphate [chloroplast] + 4 H+, proton [thylakoidLumen]. ATPase (reversible) (EC 3.6.3.14), encoded by ATSah_0_CG10060 and ATSah_0_CG10290 and ATSah_0_CG10350 and ATSah_0_CG10720 and ATSah_0_CG11400 and AtCg00130.
- Adenosine 5-diphosphate [chloroplast] + Orthophosphate [chloroplast] + 4 H+, proton [thylakoidLumen] + 0.0328775 prot_G01682 [chloroplast] + 0.00481268 prot_G01697 [chloroplast] + 0.0162728 prot_G01708 [chloroplast] + 0.00463818 prot_G01715 [chloroplast] + 0.032 prot_G01736 [chloroplast] + 0.0149979 prot_P56759 [chloroplast] -> H2O, water [chloroplast] + Adenosine 5-triphosphate [chloroplast] + 3 H+, proton [chloroplast]. ATPase (EC 3.6.3.14), encoded by ATSah_0_CG10060 and ATSah_0_CG10280 and ATSah_0_CG10350 and ATSah_0_CG10730 and ATSah_0_CG11400 and AtCg00130.
- H2O, water [chloroplast] + Adenosine 5-triphosphate [chloroplast] + 3 H+, proton [chloroplast] + 0.0328775 prot_G01682 [chloroplast] + 0.00481268 prot_G01697 [chloroplast] + 0.0162728 prot_G01708 [chloroplast] + 0.00463818 prot_G01715 [chloroplast] + 0.032 prot_G01736 [chloroplast] + 0.0149979 prot_P56759 [chloroplast] -> Adenosine 5-diphosphate [chloroplast] + Orthophosphate [chloroplast] + 4 H+, proton [thylakoidLumen]. ATPase (reversible) (EC 3.6.3.14), encoded by ATSah_0_CG10060 and ATSah_0_CG10280 and ATSah_0_CG10350 and ATSah_0_CG10730 and ATSah_0_CG11400 and AtCg00130.
- Adenosine 5-diphosphate [chloroplast] + Orthophosphate [chloroplast] + 4 H+, proton [thylakoidLumen] + 0.0328775 prot_G01576 [chloroplast] + 0.00481268 prot_G01697 [chloroplast] + 0.0320114 prot_G01710 [chloroplast] + 0.00463818 prot_G01715 [chloroplast] + 0.0162728 prot_G01735 [chloroplast] + 0.0149979 prot_P56759 [chloroplast] -> H2O, water [chloroplast] + Adenosine 5-triphosphate [chloroplast] + 3 H+, proton [chloroplast]. ATPase (EC 3.6.3.14), encoded by ATSah_0_CG10280 and ATSah_0_CG10290 and ATSah_0_CG10390 and ATSah_0_CG10440 and ATSah_0_CG11400 and AtCg00130.
- H2O, water [chloroplast] + Adenosine 5-triphosphate [chloroplast] + 3 H+, proton [chloroplast] + 0.0328775 prot_G01576 [chloroplast] + 0.00481268 prot_G01697 [chloroplast] + 0.0320114 prot_G01710 [chloroplast] + 0.00463818 prot_G01715 [chloroplast] + 0.0162728 prot_G01735 [chloroplast] + 0.0149979 prot_P56759 [chloroplast] -> Adenosine 5-diphosphate [chloroplast] + Orthophosphate [chloroplast] + 4 H+, proton [thylakoidLumen]. ATPase (reversible) (EC 3.6.3.14), encoded by ATSah_0_CG10280 and ATSah_0_CG10290 and ATSah_0_CG10390 and ATSah_0_CG10440 and ATSah_0_CG11400 and AtCg00130.
- Adenosine 5-diphosphate [chloroplast] + Orthophosphate [chloroplast] + 4 H+, proton [thylakoidLumen] + 0.0328775 prot_G01576 [chloroplast] + 0.00481268 prot_G01697 [chloroplast] + 0.0320114 prot_G01710 [chloroplast] + 0.00463818 prot_G01715 [chloroplast] + 0.0162728 prot_G01727 [chloroplast] + 0.0149979 prot_P56759 [chloroplast] -> H2O, water [chloroplast] + Adenosine 5-triphosphate [chloroplast] + 3 H+, proton [chloroplast]. ATPase (EC 3.6.3.14), encoded by ATSah_0_CG10280 and ATSah_0_CG10290 and ATSah_0_CG10390 and ATSah_0_CG10400 and ATSah_0_CG11400 and AtCg00130.
- H2O, water [chloroplast] + Adenosine 5-triphosphate [chloroplast] + 3 H+, proton [chloroplast] + 0.0328775 prot_G01576 [chloroplast] + 0.00481268 prot_G01697 [chloroplast] + 0.0320114 prot_G01710 [chloroplast] + 0.00463818 prot_G01715 [chloroplast] + 0.0162728 prot_G01727 [chloroplast] + 0.0149979 prot_P56759 [chloroplast] -> Adenosine 5-diphosphate [chloroplast] + Orthophosphate [chloroplast] + 4 H+, proton [thylakoidLumen]. ATPase (reversible) (EC 3.6.3.14), encoded by ATSah_0_CG10280 and ATSah_0_CG10290 and ATSah_0_CG10390 and ATSah_0_CG10400 and ATSah_0_CG11400 and AtCg00130.
- Adenosine 5-diphosphate [chloroplast] + Orthophosphate [chloroplast] + 4 H+, proton [thylakoidLumen] + 0.0162728 prot_G01585 [chloroplast] + 0.00481268 prot_G01586 [chloroplast] + 0.0328775 prot_G01682 [chloroplast] + 0.00463818 prot_G01715 [chloroplast] + 0.032 prot_G01736 [chloroplast] + 0.0149979 prot_P56759 [chloroplast] -> H2O, water [chloroplast] + Adenosine 5-triphosphate [chloroplast] + 3 H+, proton [chloroplast]. ATPase (EC 3.6.3.14), encoded by ATSah_0_CG10350 and ATSah_0_CG10730 and ATSah_0_CG10800 and ATSah_0_CG11390 and ATSah_0_CG11400 and AtCg00130.
- H2O, water [chloroplast] + Adenosine 5-triphosphate [chloroplast] + 3 H+, proton [chloroplast] + 0.0162728 prot_G01585 [chloroplast] + 0.00481268 prot_G01586 [chloroplast] + 0.0328775 prot_G01682 [chloroplast] + 0.00463818 prot_G01715 [chloroplast] + 0.032 prot_G01736 [chloroplast] + 0.0149979 prot_P56759 [chloroplast] -> Adenosine 5-diphosphate [chloroplast] + Orthophosphate [chloroplast] + 4 H+, proton [thylakoidLumen]. ATPase (reversible) (EC 3.6.3.14), encoded by ATSah_0_CG10350 and ATSah_0_CG10730 and ATSah_0_CG10800 and ATSah_0_CG11390 and ATSah_0_CG11400 and AtCg00130.
- Adenosine 5-diphosphate [chloroplast] + Orthophosphate [chloroplast] + 4 H+, proton [thylakoidLumen] + 0.0328775 prot_G01682 [chloroplast] + 0.00481268 prot_G01697 [chloroplast] + 0.0320114 prot_G01710 [chloroplast] + 0.00463818 prot_G01715 [chloroplast] + 0.0162728 prot_G01735 [chloroplast] + 0.0149979 prot_P56759 [chloroplast] -> H2O, water [chloroplast] + Adenosine 5-triphosphate [chloroplast] + 3 H+, proton [chloroplast]. ATPase (EC 3.6.3.14), encoded by ATSah_0_CG10280 and ATSah_0_CG10290 and ATSah_0_CG10350 and ATSah_0_CG10440 and ATSah_0_CG11400 and AtCg00130.
- H2O, water [chloroplast] + Adenosine 5-triphosphate [chloroplast] + 3 H+, proton [chloroplast] + 0.0328775 prot_G01682 [chloroplast] + 0.00481268 prot_G01697 [chloroplast] + 0.0320114 prot_G01710 [chloroplast] + 0.00463818 prot_G01715 [chloroplast] + 0.0162728 prot_G01735 [chloroplast] + 0.0149979 prot_P56759 [chloroplast] -> Adenosine 5-diphosphate [chloroplast] + Orthophosphate [chloroplast] + 4 H+, proton [thylakoidLumen]. ATPase (reversible) (EC 3.6.3.14), encoded by ATSah_0_CG10280 and ATSah_0_CG10290 and ATSah_0_CG10350 and ATSah_0_CG10440 and ATSah_0_CG11400 and AtCg00130.
- Adenosine 5-diphosphate [chloroplast] + Orthophosphate [chloroplast] + 4 H+, proton [thylakoidLumen] + 0.0162728 prot_G01638 [chloroplast] + 0.0320114 prot_G01710 [chloroplast] + 0.00463818 prot_G01715 [chloroplast] + 0.0328775 prot_G01716 [chloroplast] + 0.00481268 prot_G01720 [chloroplast] + 0.0149979 prot_P56759 [chloroplast] -> H2O, water [chloroplast] + Adenosine 5-triphosphate [chloroplast] + 3 H+, proton [chloroplast]. ATPase (EC 3.6.3.14), encoded by ATSah_0_CG10160 and ATSah_0_CG10170 and ATSah_0_CG10290 and ATSah_0_CG10720 and ATSah_0_CG11400 and AtCg00130.
- H2O, water [chloroplast] + Adenosine 5-triphosphate [chloroplast] + 3 H+, proton [chloroplast] + 0.0162728 prot_G01638 [chloroplast] + 0.0320114 prot_G01710 [chloroplast] + 0.00463818 prot_G01715 [chloroplast] + 0.0328775 prot_G01716 [chloroplast] + 0.00481268 prot_G01720 [chloroplast] + 0.0149979 prot_P56759 [chloroplast] -> Adenosine 5-diphosphate [chloroplast] + Orthophosphate [chloroplast] + 4 H+, proton [thylakoidLumen]. ATPase (reversible) (EC 3.6.3.14), encoded by ATSah_0_CG10160 and ATSah_0_CG10170 and ATSah_0_CG10290 and ATSah_0_CG10720 and ATSah_0_CG11400 and AtCg00130.
- Adenosine 5-diphosphate [chloroplast] + Orthophosphate [chloroplast] + 4 H+, proton [thylakoidLumen] + 0.0162728 prot_G01638 [chloroplast] + 0.00481268 prot_G01697 [chloroplast] + 0.00463818 prot_G01715 [chloroplast] + 0.0328775 prot_G01716 [chloroplast] + 0.032 prot_G01736 [chloroplast] + 0.0149979 prot_P56759 [chloroplast] -> H2O, water [chloroplast] + Adenosine 5-triphosphate [chloroplast] + 3 H+, proton [chloroplast]. ATPase (EC 3.6.3.14), encoded by ATSah_0_CG10160 and ATSah_0_CG10170 and ATSah_0_CG10280 and ATSah_0_CG10730 and ATSah_0_CG11400 and AtCg00130.
- H2O, water [chloroplast] + Adenosine 5-triphosphate [chloroplast] + 3 H+, proton [chloroplast] + 0.0162728 prot_G01638 [chloroplast] + 0.00481268 prot_G01697 [chloroplast] + 0.00463818 prot_G01715 [chloroplast] + 0.0328775 prot_G01716 [chloroplast] + 0.032 prot_G01736 [chloroplast] + 0.0149979 prot_P56759 [chloroplast] -> Adenosine 5-diphosphate [chloroplast] + Orthophosphate [chloroplast] + 4 H+, proton [thylakoidLumen]. ATPase (reversible) (EC 3.6.3.14), encoded by ATSah_0_CG10160 and ATSah_0_CG10170 and ATSah_0_CG10280 and ATSah_0_CG10730 and ATSah_0_CG11400 and AtCg00130.
- Adenosine 5-diphosphate [chloroplast] + Orthophosphate [chloroplast] + 4 H+, proton [thylakoidLumen] + 0.0328775 prot_G01682 [chloroplast] + 0.00481268 prot_G01697 [chloroplast] + 0.0320114 prot_G01710 [chloroplast] + 0.00463818 prot_G01715 [chloroplast] + 0.0162728 prot_G01727 [chloroplast] + 0.0149979 prot_P56759 [chloroplast] -> H2O, water [chloroplast] + Adenosine 5-triphosphate [chloroplast] + 3 H+, proton [chloroplast]. ATPase (EC 3.6.3.14), encoded by ATSah_0_CG10280 and ATSah_0_CG10290 and ATSah_0_CG10350 and ATSah_0_CG10400 and ATSah_0_CG11400 and AtCg00130.
- H2O, water [chloroplast] + Adenosine 5-triphosphate [chloroplast] + 3 H+, proton [chloroplast] + 0.0328775 prot_G01682 [chloroplast] + 0.00481268 prot_G01697 [chloroplast] + 0.0320114 prot_G01710 [chloroplast] + 0.00463818 prot_G01715 [chloroplast] + 0.0162728 prot_G01727 [chloroplast] + 0.0149979 prot_P56759 [chloroplast] -> Adenosine 5-diphosphate [chloroplast] + Orthophosphate [chloroplast] + 4 H+, proton [thylakoidLumen]. ATPase (reversible) (EC 3.6.3.14), encoded by ATSah_0_CG10280 and ATSah_0_CG10290 and ATSah_0_CG10350 and ATSah_0_CG10400 and ATSah_0_CG11400 and AtCg00130.
- Adenosine 5-diphosphate [chloroplast] + Orthophosphate [chloroplast] + 4 H+, proton [thylakoidLumen] + 0.00481268 prot_G01586 [chloroplast] + 0.0162728 prot_G01708 [chloroplast] + 0.0320114 prot_G01710 [chloroplast] + 0.00463818 prot_G01715 [chloroplast] + 0.0328775 prot_G01716 [chloroplast] + 0.0149979 prot_P56759 [chloroplast] -> H2O, water [chloroplast] + Adenosine 5-triphosphate [chloroplast] + 3 H+, proton [chloroplast]. ATPase (EC 3.6.3.14), encoded by ATSah_0_CG10060 and ATSah_0_CG10160 and ATSah_0_CG10290 and ATSah_0_CG10800 and ATSah_0_CG11400 and AtCg00130.
- H2O, water [chloroplast] + Adenosine 5-triphosphate [chloroplast] + 3 H+, proton [chloroplast] + 0.00481268 prot_G01586 [chloroplast] + 0.0162728 prot_G01708 [chloroplast] + 0.0320114 prot_G01710 [chloroplast] + 0.00463818 prot_G01715 [chloroplast] + 0.0328775 prot_G01716 [chloroplast] + 0.0149979 prot_P56759 [chloroplast] -> Adenosine 5-diphosphate [chloroplast] + Orthophosphate [chloroplast] + 4 H+, proton [thylakoidLumen]. ATPase (reversible) (EC 3.6.3.14), encoded by ATSah_0_CG10060 and ATSah_0_CG10160 and ATSah_0_CG10290 and ATSah_0_CG10800 and ATSah_0_CG11400 and AtCg00130.
- Adenosine 5-diphosphate [chloroplast] + Orthophosphate [chloroplast] + 4 H+, proton [thylakoidLumen] + 0.032 prot_G01667 [chloroplast] + 0.00481268 prot_G01697 [chloroplast] + 0.0162728 prot_G01708 [chloroplast] + 0.00463818 prot_G01715 [chloroplast] + 0.0328775 prot_G01716 [chloroplast] + 0.0149979 prot_P56759 [chloroplast] -> H2O, water [chloroplast] + Adenosine 5-triphosphate [chloroplast] + 3 H+, proton [chloroplast]. ATPase (EC 3.6.3.14), encoded by ATSah_0_CG10060 and ATSah_0_CG10160 and ATSah_0_CG10280 and ATSah_0_CG10810 and ATSah_0_CG11400 and AtCg00130.